One subsystem of Edwardsiella_ictaluri_Metacyc (JunGeng/Microbiota-D3), a genome-scale metabolic model of Edwardsiella ictaluri: 3 reactions and 3 genes.

1. ADP-glucose pyrophosphorylase;glucose 1-phosphate adenylyltransferase;glucose-1-phosphate adenylyltransferase, EC 2.7.7.27
   ATP + alpha-D-glucopyranose 1-phosphate + H+ => ADP-alpha-D-glucose + diphosphate  (system)
   Genes: glgC or glgC

2. phosphoglucomutase;alpha-phosphoglucomutase, EC 5.4.2.2
   alpha-D-glucopyranose 1-phosphate <=> D-glucose-6-phosphate  (system)
   Genes: pgm

3. phosphohexose isomerase;phosphoglucose isomerase;glucose-6-phosphate isomerase;Glucose-6-phosphate isomerase;glucose 6-phosphate isomerase, EC 5.3.1.9
   D-glucose-6-phosphate <=> beta-D-fructofuranose 6-phosphate  (system)
   Genes: pgi

Subsystem: starch biosynthesis